AGORA 1.03 Lysinibacillus sphaericus C3-41: Lysine metabolism
Organism: Lysinibacillus sphaericus C3-41
6 reactions and 5 genes.

- L-3-Aminobutyryl-CoA + H+ => crotonoyl-CoA(4-) + Ammonium in the cytosol. 3-aminobutyryl-CoA ammonia-lyase, encoded by g.1506.peg.1417.
- N2-Acetyl-L-aminoadipyl-delta-phosphate + NADPH => N2-Acetyl-L-aminoadipate semialdehyde + NADP+ + phosphate in the cytosol. Lysine biosynthesis AAA pathway 2/AcetylCoA to Lysine, encoded by g.1506.peg.368.
- meso-2,6-Diaminoheptanedioate + H+ => CO2 + L-lysinium(1+) in the cytosol. diaminopimelate decarboxylase (EC 4.1.1.20), encoded by g.1506.peg.211.
- L-lysinium(1+) <=> (3S)-3,6-Diaminohexanoate in the cytosol. Lysine 2,3-aminomutase (EC 5.4.3.2), encoded by g.1506.peg.2419.
- H+ + L-lysinium(1+) => 1,5-Diaminopentane + CO2 in the cytosol. lysine decarboxylase (EC 4.1.1.18), encoded by g.1506.peg.333.
- L-2-Amino-6-oxopimelate => H2O + H+ + 2,3,4,5-Tetrahydrodipicolinate in the cytosol. L-2-Amino-6-oxopimelate conversion to 2,3,4,5-Tetrahydrodipicolinate (spontaneous), encoded by unknown gene.